698954.3 (emmamglass/bacterialvaginosis_interactions): Valine, leucine and isoleucine biosynthesis
Organism: Gardnerella vaginalis 6420B
3 reactions and 3 genes.
The model file names no subsystems; reactions are grouped by the subsystem or pathway that their identifiers have in BiGG, VMH, KEGG or MetaCyc, so a group may be only a fragment of its pathway.
Gene identifiers with a prefix, such as gva:HMPREF0424_0819, appear to be sequence matches in KEGG and can belong to other species.

1. Valine--Pyruvate Aminotransferase, EC 2.6.1.66
   L-Valine + Pyruvate <-> 3-Methyl-2-oxobutanoate + L-Alanine  (cytosol)
   Genes: gva:HMPREF0424_0819 or gva:HMPREF0424_1311

2. Acetolactate Synthase, EC 2.2.1.6
   Pyruvate + H+ + 2-Oxobutyrate <-> CO2 + 2-Aceto-2-hydroxybutanoate  (cytosol)
   Genes: gva:HMPREF0424_1043

3. (S)-2-acetolactate pyruvate-lyase (carboxylating), EC 2.2.1.6, 4.1.3.18
   2 Pyruvate + H+ -> CO2 + (2S)-2-hydroxy-2-methyl-3-oxobutanoate  (cytosol)
   Genes: gva:HMPREF0424_1043

Genes: gva:HMPREF0424_0819, gva:HMPREF0424_1311, gva:HMPREF0424_1043